Glyoxylate and dicarboxylate metabolism in Kineococcus radiotolerans SRS30216 = ATCC BAA-149
Subsystem of KBase model GCF_000017305.1, a genome-scale metabolic model of Kineococcus radiotolerans SRS30216 = ATCC BAA-149. It holds 10 reactions and 15 genes.
The model file names no subsystems; reactions are grouped by the subsystem or pathway that their identifiers have in BiGG, VMH, KEGG or MetaCyc, so a group may be only a fragment of its pathway.

1. (R)-Glycerate:NAD+ oxidoreductase (rxn01280_c0), EC 1.1.1.60
   NAD + Glycerate ⇌ NADH + H+ + Tartronate semialdehyde  (cytosol)
   Genes: KRAD_RS00355

2. hydroxypyruvate aldose-ketose-isomerase (rxn01015_c0), EC 5.3.1.22
   Hydroxypyruvate ⇌ Tartronate semialdehyde  (cytosol)
   Genes: KRAD_RS00385 and KRAD_RS13050

3. (R)-Glycerate:NADP+ oxidoreductase (rxn01281_c0), EC 1.1.1.60
   NADP + Glycerate ⇌ NADPH + H+ + Tartronate semialdehyde  (cytosol)
   Genes: KRAD_RS00355

4. hydrogen-peroxide:hydrogen-peroxide oxidoreductase (rxn00006_c0), EC 1.11.1.21, 1.11.1.6
   2 H2O2 → 2 H2O + O2  (cytosol)
   Genes: KRAD_RS06795 and KRAD_RS07030

5. 4-hydroxy-2-oxoglutarate glyoxylate-lyase (pyruvate-forming) (rxn00328_c0), EC 4.1.3.16, 4.1.3.42
   4-Hydroxy-2-oxoglutarate ⇌ Pyruvate + Glyoxalate  (cytosol)
   Genes: KRAD_RS10175 and KRAD_RS00425

6. aldehyde dehydrogenase (glyoxylate, NAD) (rxn05734_c0)
   H2O + NAD + Glyoxalate ⇌ NADH + 2 H+ + Oxalate  (cytosol)
   Genes: KRAD_RS17635

7. 10-Formyltetrahydrofolate amidohydrolase (rxn00691_c0), EC 3.5.1.10
   H2O + 10-Formyltetrahydrofolate → Formate + H+ + Tetrahydrofolate  (cytosol)
   Genes: KRAD_RS13965

8. Formate:NAD+ oxidoreductase (rxn00371_c0), EC 1.17.1.9, 1.2.1.2
   NAD + Formate → NADH + CO2  (cytosol)
   Genes: (KRAD_RS03045 and KRAD_RS03040) or KRAD_RS03035 or KRAD_RS17290

9. glycolaldehyde:NAD+ oxidoreductase (rxn00979_c0), EC 1.2.1.21
   H2O + NAD + Glycolaldehyde → NADH + 2 H+ + Glycolate  (cytosol)

10. Glycolate:oxygen 2-oxidoreductase (rxn00333_c0), EC 1.1.3.15
   O2 + Glycolate → H2O2 + Glyoxalate  (cytosol)
   Genes: KRAD_RS19135 or KRAD_RS07275